A KEGG organism pathway
Organism: Colwellia sp. MT41 (Prokaryotes > Bacteria > other Gammaproteobacteria > Colwellia)
Derived from the reference map by orthology, which does not show that the pathway is active here.

[Reactions]
3-Hydroxy-3-(4-methylpent-3-en-1-yl)glutaryl-CoA => 7-Methyl-3-oxo-6-octenoyl-CoA. 3-Hydroxy-3-(4-methylpent-3-en-1-yl)glutaryl-CoA <=> 7-Methyl-3-oxo-6-octenoyl-CoA + Acetate (R08090, EC 4.1.3.4). Catalysed by hydroxymethylglutaryl-CoA lyase: CMT41_06150.
7-Methyl-3-oxo-6-octenoyl-CoA => 5-Methylhex-4-enoyl-CoA. 7-Methyl-3-oxo-6-octenoyl-CoA + CoA <=> 5-Methylhex-4-enoyl-CoA + Acetyl-CoA (R08091, EC 2.3.1.16). Catalysed by acetyl-CoA acyltransferase: fadA (CMT41_01665), CMT41_06945.
(2E)-5-Methylhexa-2,4-dienoyl-CoA => 3-Hydroxy-5-methylhex-4-enoyl-CoA. (2E)-5-Methylhexa-2,4-dienoyl-CoA + H2O <=> 3-Hydroxy-5-methylhex-4-enoyl-CoA (R08093, EC 4.2.1.17). Catalysed by 3-hydroxyacyl-CoA dehydrogenase / enoyl-CoA hydratase / 3-hydroxybutyryl-CoA epimerase: fadJ (CMT41_06950); 3-hydroxyacyl-CoA dehydrogenase / enoyl-CoA hydratase / 3-hydroxybutyryl-CoA epimerase / enoyl-CoA isomerase: fadB (CMT41_01670).
3-Hydroxy-5-methylhex-4-enoyl-CoA => 5-Methyl-3-oxo-4-hexenoyl-CoA. 3-Hydroxy-5-methylhex-4-enoyl-CoA + NAD+ <=> 5-Methyl-3-oxo-4-hexenoyl-CoA + NADH + H+ (R08094, EC 1.1.1.35). Catalysed by 3-hydroxyacyl-CoA dehydrogenase / enoyl-CoA hydratase / 3-hydroxybutyryl-CoA epimerase: fadJ; 3-hydroxyacyl-CoA dehydrogenase / enoyl-CoA hydratase / 3-hydroxybutyryl-CoA epimerase / enoyl-CoA isomerase: fadB.
5-Methyl-3-oxo-4-hexenoyl-CoA => 3-Methylcrotonyl-CoA. 5-Methyl-3-oxo-4-hexenoyl-CoA + CoA <=> 3-Methylcrotonyl-CoA + Acetyl-CoA (R08095, EC 2.3.1.16). Catalysed by acetyl-CoA acyltransferase: fadA, CMT41_06945.
cis-2-Methyl-5-isopropylhexa-2,5-dienoyl-CoA => 3-Hydroxy-2,6-dimethyl-5-methylene-heptanoyl-CoA. cis-2-Methyl-5-isopropylhexa-2,5-dienoyl-CoA + H2O <=> 3-Hydroxy-2,6-dimethyl-5-methylene-heptanoyl-CoA (R06411, EC 4.2.1.17). Catalysed by 3-hydroxyacyl-CoA dehydrogenase / enoyl-CoA hydratase / 3-hydroxybutyryl-CoA epimerase: fadJ; 3-hydroxyacyl-CoA dehydrogenase / enoyl-CoA hydratase / 3-hydroxybutyryl-CoA epimerase / enoyl-CoA isomerase: fadB.
trans-2-Methyl-5-isopropylhexa-2,5-dienoyl-CoA => 3-Hydroxy-2,6-dimethyl-5-methylene-heptanoyl-CoA. trans-2-Methyl-5-isopropylhexa-2,5-dienoyl-CoA + H2O <=> 3-Hydroxy-2,6-dimethyl-5-methylene-heptanoyl-CoA (R06412, EC 4.2.1.17). Catalysed by 3-hydroxyacyl-CoA dehydrogenase / enoyl-CoA hydratase / 3-hydroxybutyryl-CoA epimerase: fadJ; 3-hydroxyacyl-CoA dehydrogenase / enoyl-CoA hydratase / 3-hydroxybutyryl-CoA epimerase / enoyl-CoA isomerase: fadB.

The pathway described above: Pinene, camphor and geraniol degradation - Colwellia sp. MT41
KEGG pathway com00907
Class: Metabolism > Metabolism of terpenoids and polyketides
